One subsystem of Path2Models BMID000000141287, a genome-scale metabolic model of Chlamydophila pneumoniae CWL029: 9 reactions and 6 genes.
The model assigns no subsystems; reactions are grouped by the KEGG pathway of their KEGG reaction, so a group may be only a fragment of its pathway. Arrows are two-way because the pipeline did not curate directions.

- H2O + 2-phosphonatoglycolate(3-) <-> glycolate + phosphate in the intracellular. 2-Phosphoglycolate phosphohydrolase (EC 3.1.3.18), encoded by MetaCyc_GHEY_602_MONOMER. KEGG R01334.
- 2 H2O + dioxygen <-> 2 hydrogen peroxide in the intracellular. hydrogen-peroxide:hydrogen-peroxide oxidoreductase (EC 1.11.1.21, 1.11.1.6), no gene assigned. KEGG R00009.
- H2O + cis-aconitate(3-) <-> citrate in the intracellular. citrate hydro-lyase (cis-aconitate-forming) (EC 4.2.1.3, 4.2.1.4), no gene assigned. KEGG R01325.
- H2O + acetyl-CoA(4-) + oxaloacetate <-> H(+) + CoA + citrate in the intracellular. acetyl-CoA:oxaloacetate C-acetyltransferase (thioester-hydrolysing) (EC 2.3.3.1, 2.3.3.3, 4.1.3.7), no gene assigned. KEGG R00351.
- H2O + 10-formyltetrahydrofolate(2-) <-> H(+) + formate + (6S)-5,6,7,8-tetrahydrofolate in the intracellular. 10-Formyltetrahydrofolate amidohydrolase (EC 3.5.1.10), no gene assigned. KEGG R00944.
- (6R)-5,10-methylenetetrahydrofolate + H2O + glycine <-> L-serine + (6S)-5,6,7,8-tetrahydrofolate in the intracellular. 5,10-Methylenetetrahydrofolate:glycine hydroxymethyltransferase (EC 2.1.2.1), encoded by CPn0521 or MetaCyc_GHEY_537_MONOMER. KEGG R00945.
- L-serine + glyoxylate <-> glycine + 3-hydroxypyruvate in the intracellular. L-Serine:glyoxylate aminotransferase (EC 2.6.1.45), encoded by CPn0521. KEGG R00588.
- glycine + (6S)-5,6,7,8-tetrahydrofolate + NAD(+) <-> NADH(2-) + CO(2) + NH4(+) + (6R)-5,10-methylenetetrahydrofolate in the intracellular. glycine synthase (EC 1.4.4.2, 1.8.1.4, 2.1.2.10), encoded by CPn0433. KEGG R01221.
- H(+) + NADH(2-) + oxaloacetate <-> NAD(+) + (S)-malate in the intracellular. (S)-malate:NAD+ oxidoreductase (EC 1.1.1.299, 1.1.1.37, 1.1.1.38), encoded by CPn1028 or MetaCyc_GHEY_1073_MONOMER. KEGG R00342.

Subsystem: Glyoxylate and dicarboxylate metabolism